A KEGG organism pathway
Organism: Gimesia aquarii (Prokaryotes > Bacteria > Planctomycetota > Gimesia)
Derived from the reference map by orthology, which does not show that the pathway is active here.
Only part of this genome's gene assignments is listed here. (part 6 of 6)

Further reactions:
HCO3- <=> CO2. HCO3- + H+ <=> CO2 + H2O (R10092, EC 4.2.1.1). Catalysed by carbonic anhydrase: bicA_1 (V144x_02930), cynT (V144x_15530); carbonic anhydrase: cah (V144x_07050).
Maltose <=> D-Glucose. Amylose + n D-Glucose <=> n Maltose (R05196, EC 2.4.1.25). Catalysed by 4-alpha-glucanotransferase: amyA.
(2S)-3-Sulfolactaldehyde <=> (S)-3-Sulfolactate. (2S)-3-Sulfolactaldehyde + NAD+ + H2O <=> (S)-3-Sulfolactate + NADH + H+ (R11677, EC 1.2.1.97). Catalysed by 3-sulfolactaldehyde dehydrogenase: davD.
Galactosylceramide <=> GM4. Galactosylceramide + N-Acetylneuraminate <=> GM4 + H2O (R04018, EC 3.2.1.18). Catalysed by sialidase-1: nedA_1 (V144x_32340).
Galactosylceramide <=> Sulfatide. Sulfatide + H2O <=> Galactosylceramide + Sulfate (R04856, EC 3.1.6.1). Catalysed by arylsulfatase: V144x_03050, betC_3 (V144x_06170), atsA_39 (V144x_35910), betC_7 (V144x_48000), atsA_54 (V144x_57100).
5,6,7,8-Tetrahydromethanopterin + Formaldehyde <=> 5,10-Methylenetetrahydromethanopterin. 5,6,7,8-Tetrahydromethanopterin + Formaldehyde <=> 5,10-Methylenetetrahydromethanopterin + H2O (R08058, EC 4.2.1.147). Catalysed by 5,6,7,8-tetrahydromethanopterin hydro-lyase: fae_1 (V144x_12740), fae_2 (V144x_46840).
D-Galacturonate <=> D-Galactaro-1,5-lactone. D-Galacturonate + NAD+ <=> D-Galactaro-1,5-lactone + NADH + H+ (R10841, EC 1.1.1.203). Catalysed by uronate dehydrogenase: rmd (V144x_57730).
Molybdoenzyme molybdenum cofactor <=> Guanylyl molybdenum cofactor. Molybdoenzyme molybdenum cofactor + GTP <=> Guanylyl molybdenum cofactor + Diphosphate (R11581, EC 2.7.7.77). Catalysed by molybdenum cofactor guanylyltransferase: V144x_20520.
5-Oxoproline <=> L-Glutamate. ATP + 5-Oxoproline + 2 H2O <=> ADP + Orthophosphate + L-Glutamate (R00251, EC 3.5.2.9). Catalysed by 5-oxoprolinase (ATP-hydrolysing): apc3 (V144x_45690).
Propanoate <=> Propanoyl-CoA. ATP + Propanoate + CoA <=> AMP + Diphosphate + Propanoyl-CoA (R00925, EC 6.2.1.1). Catalysed by acetyl-CoA synthetase: acsA.
Propanoate <=> Propanoyl phosphate. ATP + Propanoate <=> ADP + Propanoyl phosphate (R01353, EC 2.7.2.1). Catalysed by acetate kinase: ackA_1, ackA_2.
D-Tagatose 6-phosphate <=> D-Tagatose 1,6-bisphosphate. D-Tagatose 6-phosphate + ATP <=> D-Tagatose 1,6-bisphosphate + ADP (R03236, EC 2.7.1.11, 2.7.1.144). Catalysed by tagatose 6-phosphate kinase: lacC (V144x_32150); ATP-dependent phosphofructokinase / diphosphate-dependent phosphofructokinase: pfkA1_1, pfkA1_2, pfp.
myo-Inositol 4-phosphate <=> myo-Inositol. myo-Inositol 4-phosphate + H2O <=> myo-Inositol + Orthophosphate (R01186, EC 3.1.3.25). Catalysed by myo-inositol-1(or 4)-monophosphatase: suhB.
4-Aminobutyraldehyde <=> 4-Aminobutanoate. 4-Aminobutyraldehyde + NADP+ + H2O <=> 4-Aminobutanoate + NADPH + H+ (R01986, EC 1.2.1.3). Catalysed by aldehyde dehydrogenase (NAD+): aldA, betB.
4-Aminobutyraldehyde <=> 4-Aminobutanoate. 4-Aminobutyraldehyde + NAD+ + H2O <=> 4-Aminobutanoate + NADH + H+ (R02549, EC 1.2.1.3). Catalysed by aldehyde dehydrogenase (NAD+): aldA, betB.
3,4-Dihydroxymandelaldehyde <=> 3,4-Dihydroxyphenylethyleneglycol. 3,4-Dihydroxyphenylethyleneglycol + NAD+ <=> 3,4-Dihydroxymandelaldehyde + NADH + H+ (R04880, EC 1.1.1.1). Catalysed by alcohol dehydrogenase, propanol-preferring: adhT.
Creatinine <=> Creatine. Creatinine + H2O <=> Creatine (R01884, EC 3.5.2.10). Catalysed by creatinine amidohydrolase: crnA_1 (V144x_06410), crnA_2 (V144x_25250), crnA_4 (V144x_40000).
L-Glutamate 5-semialdehyde <=> L-Glutamate. L-Glutamate 5-semialdehyde + NAD+ + H2O <=> L-Glutamate + NADH + H+ (R00245, EC 1.2.1.88). Catalysed by RHH-type transcriptional regulator, proline utilization regulon repressor / proline dehydrogenase / delta 1-pyrroline-5-carboxylate dehydrogenase: rocA1.
3'-Phosphoadenylyl sulfate <=> Adenylyl sulfate. 3'-Phosphoadenylyl sulfate + H2O <=> Adenylyl sulfate + Orthophosphate (R00508, EC 3.1.3.7). Catalysed by 3'(2'), 5'-bisphosphate nucleotidase: hisN_2 (V144x_52910); bifunctional oligoribonuclease and PAP phosphatase NrnA: V144x_34850.
sn-Glycerol 3-phosphate <=> Glycerone phosphate. sn-Glycerol 3-phosphate + NAD+ <=> Glycerone phosphate + NADH + H+ (R00842, EC 1.1.1.94). Catalysed by glycerol-3-phosphate dehydrogenase (NAD(P)+): gpsA (V144x_18270).
sn-Glycerol 3-phosphate <=> Glycerone phosphate. sn-Glycerol 3-phosphate + NADP+ <=> Glycerone phosphate + NADPH + H+ (R00844, EC 1.1.1.94). Catalysed by glycerol-3-phosphate dehydrogenase (NAD(P)+): gpsA.
sn-Glycerol 3-phosphate <=> Glycerol. ATP + Glycerol <=> ADP + sn-Glycerol 3-phosphate (R00847, EC 2.7.1.30). Catalysed by glycerol kinase: glpK (V144x_12330).
sn-Glycerol 3-phosphate <=> Glycerone phosphate. sn-Glycerol 3-phosphate + FAD <=> Glycerone phosphate + FADH2 (R00848, EC 1.1.5.3). Catalysed by glycerol-3-phosphate dehydrogenase: glpD (V144x_24940).
sn-Glycerol 3-phosphate <=> 1-Acyl-sn-glycerol 3-phosphate. Acyl phosphate + sn-Glycerol 3-phosphate <=> 1-Acyl-sn-glycerol 3-phosphate + Orthophosphate (R12241, EC 2.3.1.275). Catalysed by acyl phosphate:glycerol-3-phosphate acyltransferase: plsY (V144x_50220).
N-Acetyl-D-glucosamine 6-phosphate <=> D-Glucosamine 6-phosphate. N-Acetyl-D-glucosamine 6-phosphate + H2O <=> D-Glucosamine 6-phosphate + Acetate (R02059, EC 3.5.1.25). Catalysed by N-acetylglucosamine-6-phosphate deacetylase: nagA_1 (V144x_16750).
N-Acetyl-D-glucosamine 6-phosphate <=> N-Acetylmuramic acid 6-phosphate. (R)-Lactate + N-Acetyl-D-glucosamine 6-phosphate <=> N-Acetylmuramic acid 6-phosphate + H2O (R08555, EC 4.2.1.126). Catalysed by N-acetylmuramic acid 6-phosphate etherase: murQ (V144x_53720).
CDP-diacylglycerol <=> Phosphatidylglycerophosphate. CDP-diacylglycerol + sn-Glycerol 3-phosphate <=> CMP + Phosphatidylglycerophosphate (R01801, EC 2.7.8.5). Catalysed by CDP-diacylglycerol---glycerol-3-phosphate 3-phosphatidyltransferase: pgsA (V144x_30590).
Phosphatidylglycerophosphate <=> Phosphatidylglycerol. Phosphatidylglycerophosphate + H2O <=> Phosphatidylglycerol + Orthophosphate (R02029, EC 3.1.3.27). Catalysed by phosphatidylglycerophosphatase A: pgpA (V144x_20570).
Cardiolipin <=> Phosphatidylglycerol. 2 Phosphatidylglycerol <=> Cardiolipin + Glycerol (R07390, EC 2.7.8.-). Catalysed by cardiolipin synthase A/B: clsA (V144x_25140), cls (V144x_44630).
D-Glucose 6-phosphate <=> D-Glucose. ATP + D-Glucose <=> ADP + D-Glucose 6-phosphate (R00299, EC 2.7.1.2). Catalysed by glucokinase: glcK_1, glcK_2, glcK_3.
D-Glucose 6-phosphate <=> D-Fructose 6-phosphate (R00771, EC 5.3.1.9). Catalysed by glucose-6-phosphate isomerase: pgi.
D-Glucose 6-phosphate <=> 1D-myo-Inositol 3-phosphate (R07324, EC 5.5.1.4). Catalysed by myo-inositol-1-phosphate synthase: ino1 (V144x_49740).
Glutathione <=> Cys-Gly. Glutathione + H2O <=> Cys-Gly + L-Glutamate (R00494, EC 3.4.19.13). Catalysed by gamma-glutamyltranspeptidase / glutathione hydrolase: ggt (V144x_00980), ywrD (V144x_57550).
Cys-Gly <=> Glycine + L-Cysteine. Cys-Gly + H2O <=> L-Cysteine + Glycine (R00899, EC 3.4.11.1). Catalysed by leucyl aminopeptidase: pepA (V144x_24200).
Glutathione <=> (5-L-Glutamyl)-L-amino acid. Glutathione + L-Amino acid <=> Cys-Gly + (5-L-Glutamyl)-L-amino acid (R01262, EC 2.3.2.2). Catalysed by gamma-glutamyltranspeptidase / glutathione hydrolase: ggt, ywrD.
R-S-Glutathione <=> R-S-Cysteinylglycine. R-S-Glutathione + H2O <=> R-S-Cysteinylglycine + L-Glutamate (R03916, EC 2.3.2.2). Catalysed by gamma-glutamyltranspeptidase / glutathione hydrolase: ggt, ywrD.
R-S-Cysteinylglycine <=> S-Substituted L-cysteine. R-S-Cysteinylglycine + H2O <=> S-Substituted L-cysteine + Glycine (R04951, EC 3.4.11.1). Catalysed by leucyl aminopeptidase: pepA.
Glutathione disulfide <=> Glutathione. Hydrogen peroxide + 2 Glutathione <=> Glutathione disulfide + 2 H2O (R00274, EC 1.11.1.9). Catalysed by glutathione peroxidase: gpx1 (V144x_32130).
L-Fuculose 1-phosphate <=> Glycerone phosphate. L-Fuculose 1-phosphate <=> Glycerone phosphate + (S)-Lactaldehyde (R02262, EC 4.1.2.17). Catalysed by L-fuculose-phosphate aldolase: mtnB.
4-Hydroxy-2-oxoglutarate <=> Glyoxylate. 4-Hydroxy-2-oxoglutarate <=> Pyruvate + Glyoxylate (R00470, EC 4.1.3.42). Catalysed by 2-dehydro-3-deoxyphosphogluconate aldolase / (4S)-4-hydroxy-2-oxoglutarate aldolase: kdgA.
Nitrile <=> Ammonia. Nitrile + 2 H2O <=> Carboxylate + Ammonia (R00540, EC 3.5.5.1). Catalysed by nitrilase: V144x_47600.
L-Asparagine <=> L-Aspartate. ATP + L-Aspartate + L-Glutamine + H2O <=> AMP + Diphosphate + L-Asparagine + L-Glutamate (R00578, EC 6.3.5.4). Catalysed by asparagine synthase (glutamine-hydrolysing): asnO (V144x_14530), V144x_28320, asnB_1 (V144x_30570), asnB_2 (V144x_39960).
ITP <=> IMP. ITP + H2O <=> IMP + Diphosphate (R00720, EC 3.6.1.66, 3.6.1.8). Catalysed by nucleoside triphosphate diphosphatase: mazG.
ITP <=> IDP. ATP + IDP <=> ADP + ITP (R00722, EC 2.7.4.6). Catalysed by nucleoside-diphosphate kinase: ndk.
Ethanol <=> Acetaldehyde. Ethanol + NAD+ <=> Acetaldehyde + NADH + H+ (R00754, EC 1.1.1.1). Catalysed by alcohol dehydrogenase, propanol-preferring: adhT.
2-(alpha-Hydroxyethyl)thiamine diphosphate <=> Acetaldehyde. Acetaldehyde + Thiamin diphosphate <=> 2-(alpha-Hydroxyethyl)thiamine diphosphate (R00755, EC 4.1.1.1). Catalysed by pyruvate decarboxylase: pdc.
D-Ribose <=> D-Ribose 5-phosphate. ATP + D-Ribose <=> ADP + D-Ribose 5-phosphate (R01051, EC 2.7.1.15). Catalysed by ribokinase: rbsK_1 (V144x_37380).
ADP-ribose <=> D-Ribose 5-phosphate. ADP-ribose + H2O <=> AMP + D-Ribose 5-phosphate (R01054, EC 3.6.1.13, 3.6.1.-). Catalysed by ADP-ribose diphosphatase: nudF (V144x_21500).
O-Acetyl-L-homoserine <=> L-Homocysteine. O-Acetyl-L-homoserine + Hydrogen sulfide <=> L-Homocysteine + Acetate (R01287, EC 2.5.1.49). Catalysed by O-acetylhomoserine (thiol)-lyase: mdeA.
Phenyllactate <=> Phenylpyruvate. Phenyllactate + NAD+ <=> Phenylpyruvate + NADH + H+ (R01370, EC 1.1.1.237). Catalysed by hydroxycarboxylate dehydrogenase B: ybiC_2 (V144x_26030).
Phenyllactate <=> Phenylpyruvate. Phenyllactate + NADP+ <=> Phenylpyruvate + NADPH + H+ (R01371, EC 1.1.1.237). Catalysed by hydroxycarboxylate dehydrogenase B: ybiC_2.
Acyl-[acyl-carrier protein] <=> trans-2,3-Dehydroacyl-[acyl-carrier protein]. Acyl-[acyl-carrier protein] + NADP+ <=> trans-2,3-Dehydroacyl-[acyl-carrier protein] + NADPH + H+ (R01404, EC 1.3.1.10). Catalysed by enoyl-[acyl-carrier protein] reductase I: fabI_1, fabI_2.
D-Xylose <=> D-Xylulose (R01432, EC 5.3.1.5). Catalysed by xylose isomerase: xylA.
Deoxycytidine <=> dCMP. dCMP + H2O <=> Deoxycytidine + Orthophosphate (R01664, EC 3.1.3.5). Catalysed by 5'-nucleotidase: nagD; 5'/3'-nucleotidase: surE.
O-Acetyl-L-homoserine <=> L-Homoserine. Acetyl-CoA + L-Homoserine <=> CoA + O-Acetyl-L-homoserine (R01776, EC 2.3.1.31). Catalysed by homoserine O-acetyltransferase/O-succinyltransferase: metX.
O-Acetyl-L-homoserine <=> L-Homocysteine. O-Acetyl-L-homoserine + Thiosulfate + Thioredoxin + H+ <=> L-Homocysteine + Sulfite + Thioredoxin disulfide + Acetate (R02026). Catalysed by O-acetylhomoserine (thiol)-lyase: mdeA.
Imidazole-4-acetaldehyde <=> Imidazole-4-acetate. Imidazole-4-acetaldehyde + NAD+ + H2O <=> Imidazole-4-acetate + NADH + H+ (R04065, EC 1.2.1.3). Catalysed by aldehyde dehydrogenase (NAD+): aldA, betB.
(S)-Lactaldehyde <=> Methylglyoxal. (S)-Lactaldehyde + NADP+ <=> Methylglyoxal + NADPH + H+ (R02260, EC 1.1.1.283). Catalysed by methylglyoxal/glyoxal reductase: yvgN (V144x_08390).
Nicotinamide-beta-riboside <=> Nicotinamide. Nicotinamide-beta-riboside + Orthophosphate <=> Nicotinamide + alpha-D-Ribose 1-phosphate (R02294, EC 2.4.2.1). Catalysed by purine-nucleoside phosphorylase: punA.
Nicotinamide-beta-riboside <=> Nicotinamide D-ribonucleotide. Nicotinamide D-ribonucleotide + H2O <=> Nicotinamide-beta-riboside + Orthophosphate (R02323, EC 3.1.3.5). Catalysed by 5'-nucleotidase: nagD; 5'/3'-nucleotidase: surE.
Nicotinamide D-ribonucleotide <=> NAD+. NAD+ + H2O <=> AMP + Nicotinamide D-ribonucleotide (R00103, EC 3.6.1.9). Catalysed by nucleoside triphosphate diphosphatase: mazG.
Nicotinamide D-ribonucleotide <=> NAD+. ATP + Nicotinamide D-ribonucleotide <=> Diphosphate + NAD+ (R00137, EC 2.7.7.18). Catalysed by nicotinate-nucleotide adenylyltransferase: nadD.
Nicotinamide D-ribonucleotide <=> Nicotinate D-ribonucleotide. Nicotinamide D-ribonucleotide + H2O <=> Nicotinate D-ribonucleotide + Ammonia (R02322, EC 3.5.1.42). Catalysed by nicotinamide-nucleotide amidase: pncC (V144x_53380).
L-Rhamnose <=> L-Rhamnulose (R02437, EC 5.3.1.14). Catalysed by L-rhamnose isomerase: rhaA (V144x_20770).
L-Rhamnulose <=> L-Rhamnulose 1-phosphate. ATP + L-Rhamnulose <=> ADP + L-Rhamnulose 1-phosphate (R03014, EC 2.7.1.5). Catalysed by rhamnulokinase: rhaB.
L-Rhamnonate <=> 2-Dehydro-3-deoxy-L-rhamnonate. L-Rhamnonate <=> 2-Dehydro-3-deoxy-L-rhamnonate + H2O (R03774, EC 4.2.1.90). Catalysed by L-rhamnonate dehydratase: rhmD_1 (V144x_21980).
Deoxyuridine <=> dUMP. dUMP + H2O <=> Deoxyuridine + Orthophosphate (R02102, EC 3.1.3.5). Catalysed by 5'-nucleotidase: nagD; 5'/3'-nucleotidase: surE.
Deoxyuridine <=> Uracil. Deoxyuridine + Orthophosphate <=> Uracil + 2-Deoxy-D-ribose 1-phosphate (R02484, EC 2.4.2.1). Catalysed by purine-nucleoside phosphorylase: punA.
beta-D-Fructose 6-phosphate <=> alpha-D-Glucose 6-phosphate. alpha-D-Glucose 6-phosphate <=> beta-D-Fructose 6-phosphate (R02740, EC 5.3.1.9). Catalysed by glucose-6-phosphate isomerase: pgi.
2-Deoxy-D-ribose 5-phosphate <=> D-Glyceraldehyde 3-phosphate. 2-Deoxy-D-ribose 5-phosphate <=> D-Glyceraldehyde 3-phosphate + Acetaldehyde (R01066, EC 4.1.2.4). Catalysed by deoxyribose-phosphate aldolase: deoC2 (V144x_41320).
2-Deoxy-D-ribose 5-phosphate <=> Deoxyribose. 2-Deoxy-D-ribose 5-phosphate + ADP <=> Deoxyribose + ATP (R02750, EC 2.7.1.15). Catalysed by ribokinase: rbsK_1.
3-Oxoacyl-[acyl-carrier protein] <=> (3R)-3-Hydroxyacyl-[acyl-carrier protein]. (3R)-3-Hydroxyacyl-[acyl-carrier protein] + NADP+ <=> 3-Oxoacyl-[acyl-carrier protein] + NADPH + H+ (R02767, EC 1.1.1.100). Catalysed by 3-oxoacyl-[acyl-carrier protein] reductase: fabG_1, phbB, fabG_10.
(3R)-3-Hydroxyacyl-[acyl-carrier protein] <=> trans-2,3-Dehydroacyl-[acyl-carrier protein]. (3R)-3-Hydroxyacyl-[acyl-carrier protein] <=> trans-2,3-Dehydroacyl-[acyl-carrier protein] + H2O (R10208, EC 4.2.1.59). Catalysed by 3-hydroxyacyl-[acyl-carrier-protein] dehydratase: fabZ_1, fabZ_2, fabZ_3, fabZ_4.
UDP-N-acetylmuramoyl-L-alanine <=> UDP-N-acetylmuramoyl-L-alanyl-D-glutamate. ATP + UDP-N-acetylmuramoyl-L-alanine + D-Glutamate <=> ADP + Orthophosphate + UDP-N-acetylmuramoyl-L-alanyl-D-glutamate (R02783, EC 6.3.2.9). Catalysed by UDP-N-acetylmuramoylalanine--D-glutamate ligase: murD (V144x_29450).
UDP-N-acetylmuramoyl-L-alanyl-gamma-D-glutamyl-L-lysine <=> UDPMurNAc(oyl-L-Ala-D-gamma-Glu-L-Lys-D-Ala-D-Ala). ATP + UDP-N-acetylmuramoyl-L-alanyl-gamma-D-glutamyl-L-lysine + D-Alanyl-D-alanine <=> ADP + Orthophosphate + UDPMurNAc(oyl-L-Ala-D-gamma-Glu-L-Lys-D-Ala-D-Ala) (R04573, EC 6.3.2.10). Catalysed by UDP-N-acetylmuramoyl-tripeptide--D-alanyl-D-alanine ligase: murF.
UDPMurNAc(oyl-L-Ala-D-gamma-Glu-L-Lys-D-Ala-D-Ala) <=> MurAc(oyl-L-Ala-D-gamma-Glu-L-Lys-D-Ala-D-Ala)-diphospho-undecaprenol. UDPMurNAc(oyl-L-Ala-D-gamma-Glu-L-Lys-D-Ala-D-Ala) + di-trans,poly-cis-Undecaprenyl phosphate <=> UMP + MurAc(oyl-L-Ala-D-gamma-Glu-L-Lys-D-Ala-D-Ala)-diphospho-undecaprenol (R05629, EC 2.7.8.13). Catalysed by phospho-N-acetylmuramoyl-pentapeptide-transferase: mraY.
MurAc(oyl-L-Ala-D-gamma-Glu-L-Lys-D-Ala-D-Ala)-diphospho-undecaprenol <=> Undecaprenyl-diphospho-N-acetylmuramoyl-(N-acetylglucosamine)-L-alanyl-gamma-D-glutamyl-L-lysyl-D-alanyl-D-alanine. MurAc(oyl-L-Ala-D-gamma-Glu-L-Lys-D-Ala-D-Ala)-diphospho-undecaprenol + UDP-N-acetyl-alpha-D-glucosamine <=> Undecaprenyl-diphospho-N-acetylmuramoyl-(N-acetylglucosamine)-L-alanyl-gamma-D-glutamyl-L-lysyl-D-alanyl-D-alanine + UDP (R05662, EC 2.4.1.227). Catalysed by UDP-N-acetylglucosamine--N-acetylmuramyl-(pentapeptide) pyrophosphoryl-undecaprenol N-acetylglucosamine transferase: murG.
Pantetheine <=> Pantetheine 4'-phosphate. ATP + Pantetheine <=> ADP + Pantetheine 4'-phosphate (R02971, EC 2.7.1.33). Catalysed by type III pantothenate kinase: coaX.
3-Mercaptolactate <=> Mercaptopyruvate. 3-Mercaptolactate + NAD+ <=> Mercaptopyruvate + NADH + H+ (R03104, EC 1.1.1.27). Catalysed by L-lactate dehydrogenase: ldh.
UDP-N-acetylmuramoyl-L-alanine <=> UDP-N-acetylmuramate. ATP + UDP-N-acetylmuramate + L-Alanine <=> ADP + Orthophosphate + UDP-N-acetylmuramoyl-L-alanine (R03193, EC 6.3.2.8). Catalysed by UDP-N-acetylmuramate--alanine ligase: murC (V144x_16080).
4-Trimethylammoniobutanal <=> 4-Trimethylammoniobutanoate. 4-Trimethylammoniobutanal + NAD+ + H2O <=> 4-Trimethylammoniobutanoate + NADH + H+ (R03283, EC 1.2.1.3). Catalysed by aldehyde dehydrogenase (NAD+): aldA, betB.
(R)-3-(4-Hydroxyphenyl)lactate <=> 3-(4-Hydroxyphenyl)pyruvate. (R)-3-(4-Hydroxyphenyl)lactate + NAD+ <=> 3-(4-Hydroxyphenyl)pyruvate + NADH + H+ (R03337, EC 1.1.1.237). Catalysed by hydroxycarboxylate dehydrogenase B: ybiC_2.
(R)-3-(4-Hydroxyphenyl)lactate <=> 3-(4-Hydroxyphenyl)pyruvate. (R)-3-(4-Hydroxyphenyl)lactate + NADP+ <=> 3-(4-Hydroxyphenyl)pyruvate + NADPH + H+ (R03339, EC 1.1.1.237). Catalysed by hydroxycarboxylate dehydrogenase B: ybiC_2.
3'-AMP <=> Adenosine. 3'-AMP + H2O <=> Adenosine + Orthophosphate (R01562, EC 3.1.3.6). Catalysed by 5'/3'-nucleotidase: surE.
3'-UMP <=> Uridine. 3'-UMP + H2O <=> Uridine + Orthophosphate (R01877, EC 3.1.3.6). Catalysed by 5'/3'-nucleotidase: surE.
Carbamate <=> Carbamoyl phosphate. ATP + Carbamate <=> ADP + Carbamoyl phosphate (R01395, EC 6.3.5.5). Catalysed by carbamoyl-phosphate synthase large subunit: carB; carbamoyl-phosphate synthase small subunit: carA.
D-Allose 6-phosphate <=> D-Allulose 6-phosphate (R09030, EC 5.3.1.6). Catalysed by ribose 5-phosphate isomerase B: ywlF_1, ywlF_2.
L-Selenocysteine <=> L-Alanine + Hydrogen selenide. L-Selenocysteine + Reduced acceptor <=> Hydrogen selenide + L-Alanine + Acceptor (R03599, EC 4.4.1.16). Catalysed by cysteine desulfurase / selenocysteine lyase: csd_2 (V144x_11890).
Glutaminyl-tRNA <=> L-Glutamine. ATP + L-Glutamine + tRNA(Gln) <=> AMP + Diphosphate + Glutaminyl-tRNA (R03652, EC 6.1.1.18). Catalysed by glutaminyl-tRNA synthetase: glnS (V144x_48590).
5,6-Dihydroxyindole <=> Indole-5,6-quinone. 2 5,6-Dihydroxyindole + Oxygen <=> 2 Indole-5,6-quinone + 2 H2O (R04884, EC 1.14.18.1). Catalysed by tyrosinase: griF.
Glutaminyl-tRNA <=> L-Glutamyl-tRNA(Gln). Glutaminyl-tRNA + L-Glutamate + Orthophosphate + ADP <=> L-Glutamyl-tRNA(Gln) + L-Glutamine + ATP + H2O (R03905, EC 6.3.5.7). Catalysed by aspartyl-tRNA(Asn)/glutamyl-tRNA(Gln) amidotransferase subunit A: gatA_4 (V144x_46050); aspartyl-tRNA(Asn)/glutamyl-tRNA(Gln) amidotransferase subunit B: gatB (V144x_46060); aspartyl-tRNA(Asn)/glutamyl-tRNA(Gln) amidotransferase subunit C: gatC (V144x_46040).
3'-CMP <=> Cytidine. 3'-CMP + H2O <=> Cytidine + Orthophosphate (R02370, EC 3.1.3.6). Catalysed by 5'/3'-nucleotidase: surE.
2-Aminoethylphosphonate <=> Phosphonoacetaldehyde. 2-Aminoethylphosphonate + Pyruvate <=> Phosphonoacetaldehyde + L-Alanine (R04152, EC 2.6.1.37). Catalysed by 2-aminoethylphosphonate-pyruvate transaminase: phnW (V144x_56580).
GM3 <=> Lactosylceramide. Lactosylceramide + N-Acetylneuraminate <=> GM3 + H2O (R03491, EC 3.2.1.18). Catalysed by sialidase-1: nedA_1.
Phenylpropanoate <=> cis-3-(Carboxy-ethyl)-3,5-cyclo-hexadiene-1,2-diol. Phenylpropanoate + Oxygen + NADH + H+ <=> cis-3-(Carboxy-ethyl)-3,5-cyclo-hexadiene-1,2-diol + NAD+ (R06782, EC 1.14.12.19). Catalysed by 3-phenylpropionate/trans-cinnamate dioxygenase ferredoxin component: nagAb_1.
5-Hydroxyindoleacetaldehyde <=> 5-Hydroxyindoleacetate. 5-Hydroxyindoleacetaldehyde + NAD+ + H2O <=> 5-Hydroxyindoleacetate + H+ + NADH (R04903, EC 1.2.1.3). Catalysed by aldehyde dehydrogenase (NAD+): aldA, betB.
5-Hydroxykynurenamine <=> 5-Hydroxykynurenine. 5-Hydroxykynurenamine + CO2 <=> 5-Hydroxykynurenine (R04909, EC 4.1.1.28). Catalysed by aromatic-L-amino-acid/L-tryptophan decarboxylase: ddc.
L-Selenocystathionine <=> Selenohomocysteine. L-Selenocystathionine + H2O <=> Selenohomocysteine + Ammonia + Pyruvate (R04941, EC 4.4.1.13). Catalysed by cysteine-S-conjugate beta-lyase: metB.
Selenohomocysteine <=> L-Selenomethionine. Selenohomocysteine + 5-Methyltetrahydropteroyltri-L-glutamate <=> L-Selenomethionine + Tetrahydropteroyltri-L-glutamate (R09365, EC 2.1.1.13, 2.1.1.14). Catalysed by 5-methyltetrahydrofolate--homocysteine methyltransferase: metH; 5-methyltetrahydropteroyltriglutamate--homocysteine methyltransferase: metE.
L-Selenomethionine <=> Selenomethionyl-tRNA(Met). ATP + L-Selenomethionine + tRNA(Met) <=> AMP + Diphosphate + Selenomethionyl-tRNA(Met) (R04773, EC 6.1.1.10). Catalysed by methionyl-tRNA synthetase: metG (V144x_03510).
Guanosine 3'-phosphate <=> Guanosine. Guanosine 3'-phosphate + H2O <=> Guanosine + Orthophosphate (R02148, EC 3.1.3.6). Catalysed by 5'/3'-nucleotidase: surE.
trans-3-Chloroacrylic acid <=> trans-3-Chloroallyl aldehyde. trans-3-Chloroallyl aldehyde + H2O <=> trans-3-Chloroacrylic acid + 2 H+ (R05237, EC 1.2.1.3). Catalysed by aldehyde dehydrogenase (NAD+): aldA, betB.
trans-3-Chloroallyl aldehyde <=> trans-3-Chloro-2-propene-1-ol. trans-3-Chloro-2-propene-1-ol + NAD+ <=> trans-3-Chloroallyl aldehyde + NADH + H+ (R05233, EC 1.1.1.1). Catalysed by alcohol dehydrogenase, propanol-preferring: adhT.
cis-3-Chloroacrylic acid <=> cis-3-Chloroallyl aldehyde. cis-3-Chloroallyl aldehyde + H2O <=> cis-3-Chloroacrylic acid + 2 H+ (R05238, EC 1.2.1.3). Catalysed by aldehyde dehydrogenase (NAD+): aldA, betB.
cis-3-Chloroallyl aldehyde <=> cis-3-Chloro-2-propene-1-ol. cis-3-Chloro-2-propene-1-ol + NAD+ <=> cis-3-Chloroallyl aldehyde + NADH + H+ (R05234, EC 1.1.1.1). Catalysed by alcohol dehydrogenase, propanol-preferring: adhT.
Chloroacetic acid <=> Chloroacetaldehyde. Chloroacetaldehyde + NAD+ + H2O <=> Chloroacetic acid + NADH + H+ (R05286, EC 1.2.1.3). Catalysed by aldehyde dehydrogenase (NAD+): aldA, betB.
Chloroacetic acid <=> Glycolate. Chloroacetic acid + H2O <=> Glycolate + Hydrochloric acid (R05287, EC 3.8.1.2). Catalysed by 2-haloacid dehalogenase: V144x_03970.
L-Allothreonine <=> Glycine. L-Allothreonine <=> Glycine + Acetaldehyde (R06171, EC 4.1.2.48). Catalysed by threonine aldolase: ltaE.
1-Keto-D-chiro-inositol <=> 2,4,6/3,5-Pentahydroxycyclohexanone (R09952, EC 5.3.99.11). Catalysed by 2-keto-myo-inositol isomerase: iolI_1 (V144x_03480), iolI_2 (V144x_15730), iolI_3 (V144x_30520).
(S)-2-Aminobutanoate <=> 2-Oxobutanoate. (S)-2-Aminobutanoate + 2-Oxoglutarate <=> 2-Oxobutanoate + L-Glutamate (R10991, EC 2.6.1.42). Catalysed by branched-chain amino acid aminotransferase: ilvE_1, dat, ilvE_2.
H. pylori KDO2-lipid IVA <=> Stearoyl-KDO2-lipid IVA. Octadecanoyl-[acyl-carrier protein] + H. pylori KDO2-lipid IVA <=> Stearoyl-KDO2-lipid IVA + Acyl-carrier protein (R12193, EC 2.3.1.-). Catalysed by Kdo2-lipid IVA lauroyltransferase/acyltransferase: htrB.
Acyl-[acyl-carrier protein] <=> Acyl phosphate. Acyl-[acyl-carrier protein] + Orthophosphate <=> Acyl phosphate + Acyl-carrier protein (R12240, EC 2.3.1.274). Catalysed by phosphate acyltransferase: plsX (V144x_45510).
Acyl-[acyl-carrier protein] + Malonyl-[acyl-carrier protein] <=> 3-Oxoacyl-[acyl-carrier protein] + CO2 + Acyl-carrier protein (R02768, EC 2.3.1.179). Catalysed by 3-oxoacyl-[acyl-carrier-protein] synthase II: fabF_1, fabF_2, fabF_3, fabF_4, fabF_5, fabF_6.

Other genes on the map:
petB (V144x_34810): ubiquinol-cytochrome c reductase cytochrome b subunit [K00412]
qcrB (V144x_42270): ubiquinol-cytochrome c reductase cytochrome b subunit [K00412]
atpB_1 (V144x_26370): F-type H+-transporting ATPase subunit a [K02108]
atpB_2 (V144x_28720): F-type H+-transporting ATPase subunit a [K02108]
atpF_1 (V144x_26390): F-type H+-transporting ATPase subunit b [K02109]
atpF_2 (V144x_28700): F-type H+-transporting ATPase subunit b [K02109]
atpE_1 (V144x_26380): F-type H+-transporting ATPase subunit c [K02110]
atpE_2 (V144x_28710): F-type H+-transporting ATPase subunit c [K02110]
atpA_1 (V144x_26400): F-type H+/Na+-transporting ATPase subunit alpha [K02111; EC 7.1.2.2, 7.2.2.1]
atpA_2 (V144x_28680): F-type H+/Na+-transporting ATPase subunit alpha [K02111; EC 7.1.2.2, 7.2.2.1]
atpD_1 (V144x_26330): F-type H+/Na+-transporting ATPase subunit beta [K02112; EC 7.1.2.2, 7.2.2.1]
atpD_2 (V144x_28660): F-type H+/Na+-transporting ATPase subunit beta [K02112; EC 7.1.2.2, 7.2.2.1]
atpH (V144x_28690): F-type H+-transporting ATPase subunit delta [K02113]
atpC (V144x_28650): ATP synthase epsilon chain [K02114]
atpG_1 (V144x_26410): F-type H+-transporting ATPase subunit gamma [K02115]
atpG_2 (V144x_28670): F-type H+-transporting ATPase subunit gamma [K02115]
ctaD_1 (V144x_05970): cytochrome c oxidase subunit I [K02274; EC 7.1.1.9]
coxN (V144x_49190): cytochrome c oxidase subunit I [K02274; EC 7.1.1.9]
ctaC_1 (V144x_05960): cytochrome c oxidase subunit II [K02275; EC 7.1.1.9]
ctaC_2 (V144x_42220): cytochrome c oxidase subunit II [K02275; EC 7.1.1.9]
coxM_2 (V144x_49180): cytochrome c oxidase subunit II [K02275; EC 7.1.1.9]
ctaE_1 (V144x_05980): cytochrome c oxidase subunit III [K02276; EC 7.1.1.9]
V144x_06000: cytochrome c oxidase subunit III [K02276; EC 7.1.1.9]
ctaE_2 (V144x_49220): cytochrome c oxidase subunit III [K02276; EC 7.1.1.9]
fucU (V144x_44180): L-fucose mutarotase [K02431; EC 5.1.3.29]
nagB_1 (V144x_01260): glucosamine-6-phosphate deaminase [K02564; EC 3.5.99.6]
nagB_2 (V144x_36670): glucosamine-6-phosphate deaminase [K02564; EC 3.5.99.6]
V144x_38510: glucosamine-6-phosphate deaminase [K02564; EC 3.5.99.6]
rfaF (V144x_51260): lipopolysaccharide heptosyltransferase II [K02843; EC 2.4.99.24]
ftsI (V144x_38150): cell division protein FtsI (penicillin-binding protein 3) [K03587; EC 3.4.16.4]
petC_1 (V144x_34800): quinol---cytochrome c reductase iron-sulfur subunit, bacillus type [K03886; EC 7.1.1.8]
petC_2 (V144x_42260): quinol---cytochrome c reductase iron-sulfur subunit, bacillus type [K03886; EC 7.1.1.8]
pbpA (V144x_52000): penicillin-binding protein 2 [K05515; EC 3.4.16.4]
ctaD_2 (V144x_42230): cytochrome c oxidase subunit I+III [K15408; EC 7.1.1.9]
V144x_42390: Acyl-coenzyme A:6-aminopenicillanic acid acyl-transferase [K19200]

The pathway described above: Metabolic pathways - Gimesia aquarii
KEGG pathway gaw01100

Modules complete in this genome:
Lysine biosynthesis, DAP aminotransferase pathway, aspartate => lysine (M00527)
Valine/isoleucine biosynthesis, pyruvate => valine / 2-oxobutanoate => isoleucine (M00019)
Serine biosynthesis, glycerate-3P => serine (M00020)
Cysteine biosynthesis, serine => cysteine (M00021)
Shikimate pathway, phosphoenolpyruvate + erythrose-4P => chorismate (M00022)
Tryptophan biosynthesis, chorismate => tryptophan (M00023)
Ornithine biosynthesis, glutamate => ornithine (M00028)
De novo purine biosynthesis, PRPP + glutamine => IMP (M00048)
Adenine ribonucleotide biosynthesis, IMP => ADP,ATP (M00049)
Guanine ribonucleotide biosynthesis, IMP => GDP,GTP (M00050)
Pyrimidine ribonucleotide biosynthesis, UMP => UDP/UTP,CDP/CTP (M00052)
Deoxyribonucleotide biosynthesis, ADP/GDP/CDP/UDP => dATP/dGTP/dCTP/dUTP (M00053)
beta-Oxidation, acyl-CoA synthesis (M00086)
Citrate cycle, first carbon oxidation, oxaloacetate => 2-oxoglutarate (M00010)
Citrate cycle, second carbon oxidation, 2-oxoglutarate => oxaloacetate (M00011)
Glycolysis, core module involving three-carbon compounds (M00002)
Pentose phosphate pathway (Pentose phosphate cycle) (M00004)
PRPP biosynthesis, ribose-5P => PRPP (M00005)
Pentose phosphate pathway, oxidative phase, glucose-6P => ribulose-5P (M00006)
Glycolysis (Embden-Meyerhof pathway), glucose => pyruvate (M00001)
NAD biosynthesis, aspartate => quinolinate => NAD (M00115)
Pentose phosphate pathway, non-oxidative phase, fructose-6P => ribose-5P (M00007)
Proline biosynthesis, glutamate => proline (M00015)
Coenzyme A biosynthesis, pantothenate => CoA (M00120)
Biotin biosynthesis, pimeloyl-ACP/CoA => biotin (M00123)
Assimilatory sulfate reduction, sulfate => H2S (M00176)
Cytochrome c oxidase, prokaryotes (M00155)
Isoleucine biosynthesis, threonine => 2-oxobutanoate => isoleucine (M00570)
F-type ATPase, prokaryotes and chloroplasts (M00157)
Phosphate acetyltransferase-acetate kinase pathway, acetyl-CoA => acetate (M00579)
Leucine biosynthesis, 2-oxoisovalerate => 2-oxoisocaproate (M00432)
Fatty acid biosynthesis, elongation (M00083)
Pyruvate oxidation, pyruvate => acetyl-CoA (M00307)
Phosphatidylethanolamine (PE) biosynthesis, PA => PS => PE (M00093)
dTDP-L-Rha biosynthesis, Glc-1P => dTDP-L-Rha (M00793)
Glycogen biosynthesis, glucose-1P => glycogen/starch (M00854)
Lipoic acid biosynthesis, plants and bacteria, octanoyl-ACP => dihydrolipoyl-E2/H (M00881)
Proline degradation, proline => glutamate (M00970)
GDP-L-Fuc biosynthesis, GDP-Man => GDP-L-Fuc (M01016)
GDP-DDmanHep biosynthesis, sedoheptulose-7P => GDP-DDmanHep (M01028)
PreQ1 biosynthesis, GTP => 7-Aminomethyl-7-deazaguanine (M00988)
UDP-GlcA/GalA biosynthesis, UDP-Glc => UDP-GlcA => UDP-GalA (M00999)
Ornithine-ammonia cycle (M00978)
GDP-D-Rha4N biosynthesis, Fru-6P => GDP-D-Rha4N (M01006)
Methylcitrate cycle (M00982)
GDP-Man biosynthesis, Fru-6P => GDP-Man (M01000)
